Amino sugar and nucleotide sugar metabolism in Pectobacterium carotovorum subsp. carotovorum PCC21
Subsystem of Path2Models BMID000000142337, a genome-scale metabolic model of Pectobacterium carotovorum subsp. carotovorum PCC21. It holds 41 reactions and 38 genes.
The model assigns no subsystems; reactions are grouped by the KEGG pathway of their KEGG reaction, so a group may be only a fragment of its pathway. Arrows are two-way because the pipeline did not curate directions.

1. GDP-L-fucose:NADP+ 4-oxidoreductase (3,5-epimerizing), EC 1.1.1.271
   H(+) + GDP-4-dehydro-6-deoxy-alpha-D-mannose(2-) + NADPH <-> GDP-beta-L-fucose(2-) + NADP(+)  (intracellular)
   Genes: PCC21_013440

2. UDP-N-acetylmuramate:NADP+ oxidoreductase, EC 1.1.1.158
   H(+) + UDP-N-acetyl-3-O-(1-carboxylatovinyl)-alpha-D-glucosamine + NADPH <-> NADP(+) + UDP-N-acetyl-alpha-D-muramate  (intracellular)
   Genes: PCC21_002000

3. UDP-N-acetylmuramate:NADP+ oxidoreductase, EC 1.1.1.158
   H(+) + NADH(2-) + UDP-N-acetyl-3-O-(1-carboxylatovinyl)-alpha-D-glucosamine <-> UDP-N-acetyl-alpha-D-muramate + NAD(+)  (intracellular)
   Genes: PCC21_002000

4. UDP-glucose:NAD+ 6-oxidoreductase, EC 1.1.1.22
   H2O + UDP-D-glucose(2-) + 2 NAD(+) <-> 3 H(+) + 2 NADH(2-) + UDP-alpha-D-glucuronate(3-)  (intracellular)
   Genes: PCC21_029670

5. UDP-N-acetyl-D-mannosamine:NAD+ 1-oxidoreductase, EC 1.1.1.336
   H2O + 2 NAD(+) + UDP-N-acetyl-alpha-D-mannosamine <-> 3 H(+) + 2 NADH(2-) + UDP-N-acetyl-alpha-D-mannosaminouronate  (intracellular)
   Genes: PCC21_039860

6. R07658, EC 1.1.1.305
   NAD(+) + UDP-alpha-D-glucuronate(3-) <-> NADH(2-) + CO(2) + UDP-beta-L-threo-pentopyranos-4-ulose(2-)  (intracellular)
   Genes: PCC21_029640

7. R07659, EC 2.6.1.87
   UDP-4-amino-4-deoxy-beta-L-arabinose + 2-oxoglutarate <-> UDP-beta-L-threo-pentopyranos-4-ulose(2-) + L-glutamate  (intracellular)
   Genes: PCC21_029660

8. L-glutamine:D-fructose-6-phosphate isomerase (deaminating), EC 2.6.1.16
   L-glutamine zwitterion + beta-D-fructofuranose 6-phosphate(2-) <-> 2-ammonio-2-deoxy-D-glucopyranose 6-phosphate(1-) + L-glutamate  (intracellular)
   Genes: PCC21_042350 or PCC21_012330 or PCC21_025840

9. D-glucosamine-6-phosphate aminohydrolase (ketol isomerizing), EC 3.5.99.6
   H2O + 2-ammonio-2-deoxy-D-glucopyranose 6-phosphate(1-) <-> NH4(+) + beta-D-fructofuranose 6-phosphate(2-)  (intracellular)
   Genes: PCC21_012330 or PCC21_025840 or PCC21_042350

10. alpha-D-Glucose 6-phosphate ketol-isomerase, EC 5.3.1.9
   beta-D-fructofuranose 6-phosphate(2-) <-> alpha-D-glucose 6-phosphate(2-)  (intracellular)
   Genes: PCC21_037570

11. Protein-N(pai)-phosphohistidine:sugar N(pai)-phosphotransferase, EC 2.7.1.69
   2 H(+) + alpha-D-glucose 6-phosphate(2-) + Protein histidine <-> D-glucopyranose + Protein N(pi)-phospho-L-histidine  (intracellular)
   Genes: PCC21_007950 or PCC21_026040 or PCC21_030560

12. Protein-N(pai)-phosphohistidine:sugar N(pai)-phosphotransferase, EC 2.7.1.69
   2 H(+) + D-mannopyranose 6-phosphate(2-) + Protein histidine <-> D-mannopyranose + Protein N(pi)-phospho-L-histidine  (intracellular)
   Genes: PCC21_019820 or PCC21_019830 or PCC21_019840

13. Protein-N(pai)-phosphohistidine:sugar N(pai)-phosphotransferase, EC 2.7.1.69
   2 H(+) + N-acetyl-beta-muramate 6-phosphate + Protein histidine <-> N-acetylmuramate + Protein N(pi)-phospho-L-histidine  (intracellular)
   Genes: PCC21_007950

14. Protein-N(pai)-phosphohistidine:sugar N(pai)-phosphotransferase, EC 2.7.1.69
   2 H(+) + N-acetyl-D-glucosamine 6-phosphate + Protein histidine <-> N-acetyl-D-glucosamine + Protein N(pi)-phospho-L-histidine  (intracellular)
   Genes: PCC21_012340

15. chitobiose N-acetylglucosaminohydrolase, EC 3.2.1.52
   N,N'-diacetylchitobiose + H2O <-> 2 N-acetyl-D-glucosamine  (intracellular)
   Genes: PCC21_025970

16. ATP:D-mannose 6-phosphotransferase, EC 2.7.1.1, 2.7.1.7
   H(+) + D-mannopyranose 6-phosphate(2-) + ADP <-> D-mannopyranose + ATP  (intracellular)
   Genes: PCC21_019820 or PCC21_019830 or PCC21_019840

17. alpha-D-Glucose 1-phosphate 1,6-phosphomutase, EC 5.4.2.10, 5.4.2.2, 5.4.2.5, 5.4.2.6, 5.4.2.8
   alpha-D-glucose 6-phosphate(2-) <-> alpha-D-glucose 1-phosphate(2-)  (intracellular)
   Genes: PCC21_012430

18. UTP:alpha-D-glucose-1-phosphate uridylyltransferase, EC 2.7.7.9
   H(+) + diphosphate(3-) + UDP-D-glucose(2-) <-> H(+) + UTP (3-) + alpha-D-glucose 1-phosphate(2-)  (intracellular)
   Genes: PCC21_013490 or PCC21_020400

19. UDP-glucose:alpha-D-galactose-1-phosphate uridylyltransferase, EC 2.7.7.12
   alpha-D-galactose 1-phosphate(2-) + UDP-D-glucose(2-) <-> alpha-D-glucose 1-phosphate(2-) + UDP-alpha-D-galactose  (intracellular)
   Genes: PCC21_029920

20. ATP:alpha-D-glucose-1-phosphate adenylyltransferase, EC 2.7.7.27
   H(+) + ATP + alpha-D-glucose 1-phosphate(2-) <-> diphosphate(3-) + ADP-D-glucose  (intracellular)
   Genes: PCC21_039270

21. GTP:alpha-D-mannose-1-phosphate guanylyltransferase, EC 2.7.7.13
   H(+) + GTP + alpha-D-mannose 1-phosphate(2-) <-> diphosphate(3-) + GDP-alpha-D-mannose  (intracellular)
   Genes: PCC21_013460

22. GDP-mannose 4,6-hydro-lyase (GDP-4-dehydro-6-deoxy-D-mannose-forming), EC 4.2.1.47
   H2O + GDP-4-dehydro-6-deoxy-alpha-D-mannose(2-) <-> GDP-alpha-D-mannose  (intracellular)
   Genes: PCC21_013430

23. GDP:D-mannose-1-phosphate guanylyltransferase, EC 2.7.7.22
   H(+) + GDP-alpha-D-mannose + phosphate <-> H(+) + GDP(2-) + alpha-D-mannose 1-phosphate(2-)  (intracellular)
   Genes: PCC21_013460

24. UTP:N-acetyl-alpha-D-glucosamine-1-phosphate uridylyltransferase, EC 2.7.7.23
   H(+) + diphosphate(3-) + UDP-N-acetyl-alpha-D-glucosamine(2-) <-> H(+) + UTP (3-) + N-acetyl-alpha-D-glucosamine 1-phosphate(2-)  (intracellular)
   Genes: PCC21_042360

25. Acetyl-CoA:D-glucosamine-1-phosphate N-acetyltransferase, EC 2.3.1.157
   H(+) + CoA + N-acetyl-alpha-D-glucosamine 1-phosphate(2-) <-> acetyl-CoA(4-) + alpha-D-glucosamine 1-phosphate(1-)  (intracellular)
   Genes: PCC21_042360

26. acetyl-CoA:D-glucosamine-6-phosphate N-acetyltransferase, EC 2.3.1.4
   H(+) + CoA + N-acetyl-D-glucosamine 6-phosphate <-> acetyl-CoA(4-) + 2-ammonio-2-deoxy-D-glucopyranose 6-phosphate(1-)  (intracellular)
   Genes: PCC21_012320

27. N-Acetyl-D-glucosamine-6-phosphate amidohydrolase, EC 3.5.1.25
   H2O + N-acetyl-D-glucosamine 6-phosphate <-> acetate + 2-ammonio-2-deoxy-D-glucopyranose 6-phosphate(1-)  (intracellular)
   Genes: PCC21_012320

28. D-Glucosamine 1-phosphate 1,6-phosphomutase, EC 5.4.2.10, 5.4.2.2
   alpha-D-glucosamine 1-phosphate(1-) <-> 2-ammonio-2-deoxy-D-glucopyranose 6-phosphate(1-)  (intracellular)
   Genes: PCC21_005940

29. UTP:alpha-D-galactose-1-phosphate uridylyltransferase, EC 2.7.7.10
   H(+) + diphosphate(3-) + UDP-alpha-D-galactose <-> H(+) + UTP (3-) + alpha-D-galactose 1-phosphate(2-)  (intracellular)
   Genes: PCC21_029920

30. ATP:D-galactose 1-phosphotransferase, EC 2.7.1.6
   H(+) + alpha-D-galactose 1-phosphate(2-) + ADP <-> ATP + D-galactopyranose  (intracellular)
   Genes: PCC21_029910

31. UDP-glucose 4-epimerase, EC 5.1.3.2
   UDP-D-glucose(2-) <-> UDP-alpha-D-galactose  (intracellular)
   Genes: PCC21_012980

32. ATP:alpha-D-glucose 6-phosphotransferase, EC 2.7.1.1, 2.7.1.2
   H(+) + alpha-D-glucose 6-phosphate(2-) + ADP <-> ATP + alpha-D-glucose  (intracellular)
   Genes: PCC21_013110

33. Polyphosphate:D-glucose 6-phosphotransferase, EC 2.7.1.63
   an oligophosphate + alpha-D-glucose <-> an oligophosphate + alpha-D-glucose 6-phosphate(2-)  (intracellular)
   Genes: PCC21_013110

34. ATP:D-fructose 6-phosphotransferase, EC 2.7.1.1, 2.7.1.4
   H(+) + ADP + beta-D-fructofuranose 6-phosphate(2-) <-> beta-D-fructofuranose + ATP  (intracellular)
   Genes: PCC21_003670 or PCC21_010390

35. D-mannose-6-phosphate aldose-ketose-isomerase, EC 5.3.1.8
   beta-D-fructofuranose 6-phosphate(2-) <-> D-mannopyranose 6-phosphate(2-)  (intracellular)
   Genes: PCC21_020960

36. UDP-N-acetyl-D-glucosamine 2-epimerase, EC 3.2.1.-, 3.2.1.183, 5.1.3.14
   H2O + UDP-N-acetyl-alpha-D-glucosamine(2-) <-> H(+) + UDP + N-acetyl-alpha-D-mannosamine  (intracellular)
   Genes: PCC21_039870

37. R07660, EC 2.1.2.13
   H(+) + UDP-4-deoxy-4-formamido-beta-L-arabinose + (6S)-5,6,7,8-tetrahydrofolate <-> UDP-4-amino-4-deoxy-beta-L-arabinose + 10-formyltetrahydrofolate(2-)  (intracellular)
   Genes: PCC21_029640

38. UDP-4-deoxy-4-formamido-L-arabinose:undecaprenyl-phosphate 4-deoxy-4-formamido-L-arabinosyltransferase, EC 2.4.2.-, 2.7.8.30, 2.7.8.-
   UDP-4-deoxy-4-formamido-beta-L-arabinose + ditrans,octacis-undecaprenyl phosphate <-> 4-deoxy-4-formamido-alpha-L-arabinopyranosyl di-trans,octa-cis-undecaprenyl phosphate + UDP  (intracellular)
   Genes: PCC21_029650

39. UDP-N-acetyl-D-glucosamine 2-epimerase, EC 5.1.3.14
   UDP-N-acetyl-alpha-D-glucosamine(2-) <-> UDP-N-acetyl-alpha-D-mannosamine  (intracellular)
   Genes: PCC21_039870

40. Phosphoenolpyruvate:UDP-N-acetyl-D-glucosamine 1-carboxyvinyl-transferase, EC 2.5.1.7
   UDP-N-acetyl-alpha-D-glucosamine(2-) + phosphoenolpyruvate <-> UDP-N-acetyl-3-O-(1-carboxylatovinyl)-alpha-D-glucosamine + phosphate  (intracellular)
   Genes: PCC21_002950

41. N-acetylmuramate 6-phosphate hydro-lyase (N-acetyl-D-glucosamine 6-phosphate forming), EC 4.2.1.126
   (R)-lactate + N-acetyl-D-glucosamine 6-phosphate <-> N-acetyl-beta-muramate 6-phosphate + H2O  (intracellular)
   Genes: PCC21_030940

Genes: PCC21_007950, PCC21_026040, PCC21_030560, PCC21_037570, PCC21_012430, PCC21_013110, PCC21_013490, PCC21_020400, PCC21_029670, PCC21_019820, PCC21_019830, PCC21_019840, PCC21_003670, PCC21_010390, PCC21_020960, PCC21_013440, PCC21_013430, PCC21_013460, PCC21_012980, PCC21_029920, PCC21_029910, PCC21_042350, PCC21_012330, PCC21_025840, PCC21_039270, PCC21_042360, PCC21_039870, PCC21_012320, PCC21_005940, PCC21_029660, PCC21_029640, PCC21_029650, PCC21_039860, PCC21_002950, PCC21_002000, PCC21_030940, PCC21_025970, PCC21_012340